Gut microbiome atlas model msp_0792: Transport
Organism: Clostridium perfringens (metagenomic species pangenome msp_0792)
167 reactions.
The model file names no subsystems; reactions are grouped by the subsystem or pathway that their identifiers have in BiGG, VMH, KEGG or MetaCyc, so a group may be only a fragment of its pathway.

reaction | equation | compartment | EC | gene rule | PMID
t_Cl | Cl- [boundary] <-> Cl- [cytosol] | several | - | - | -
t_Sulfate | Sulfate [boundary] <-> Sulfate [cytosol] | several | - | - | -
t_Cu2+ | Cu2+ [boundary] <-> Cu2+ [cytosol] | several | - | - | -
t_Mg | Mg [boundary] <-> Mg [cytosol] | several | - | - | -
t_Ca2+ | Ca2+ [boundary] <-> Ca2+ [cytosol] | several | - | - | -
t_NH3 | NH3 [boundary] <-> NH3 [cytosol] | several | - | - | -
t_H2O | H2O [boundary] <-> H2O [cytosol] | several | - | - | -
t_Biomass | Biomass [boundary] <-> Biomass [cytosol] | several | - | - | -
t_Butyrate | Butyrate [boundary] <-> Butyrate [cytosol] | several | - | - | -
t_D-Lactate | D-Lactate [boundary] <-> D-Lactate [cytosol] | several | - | - | -
t_Ethanol | Ethanol [boundary] <-> Ethanol [cytosol] | several | - | - | -
t_Formate | Formate [boundary] <-> Formate [cytosol] | several | - | - | -
t_H2 | H2 [boundary] <-> H2 [cytosol] | several | - | - | -
t_L-Lactate | L-Lactate [boundary] <-> L-Lactate [cytosol] | several | - | - | -
t_Nitrite | Nitrite [boundary] <-> Nitrite [cytosol] | several | - | - | -
t_Phosphate | Phosphate [boundary] <-> Phosphate [cytosol] | several | - | - | -
t_Propionate | Propionate [boundary] <-> Propionate [cytosol] | several | - | - | -
t_O2 | O2 [boundary] <-> O2 [cytosol] | several | - | - | -
t_D-Glucose | D-Glucose [boundary] <-> D-Glucose [cytosol] | several | - | - | -
t_CO2 | CO2 [boundary] <-> CO2 [cytosol] | several | - | - | -
t_Acetate | Acetate [boundary] <-> Acetate [cytosol] | several | - | - | -
t_Succinate | Succinate [boundary] <-> Succinate [cytosol] | several | - | - | -
t_(S,S)-2,3-Butanediol | (S,S)-2,3-Butanediol [boundary] <-> (S,S)-2,3-Butanediol [cytosol] | several | - | - | -
t_H2S | H2S [boundary] <-> H2S [cytosol] | several | - | - | -
t_Fe2 | Fe2+ [boundary] <-> Fe2+ [cytosol] | several | - | - | -
t_fe3 | fe3 [boundary] <-> fe3 [cytosol] | several | - | - | -
t_Acetaldehyde | Acetaldehyde [boundary] <-> Acetaldehyde [cytosol] | several | - | - | -
t_Adenosine | Adenosine [boundary] <-> Adenosine [cytosol] | several | - | - | -
t_AMP | AMP [boundary] <-> AMP [cytosol] | several | - | - | -
t_Amylotriose | Amylotriose [boundary] <-> Amylotriose [cytosol] | several | - | - | -
t_BIOT | BIOT [boundary] <-> BIOT [cytosol] | several | - | - | -
t_Choline | Choline [boundary] <-> Choline [cytosol] | several | - | - | -
t_Cytidine | Cytidine [boundary] <-> Cytidine [cytosol] | several | - | - | -
t_Cytosine | Cytosine [boundary] <-> Cytosine [cytosol] | several | - | - | -
t_DAlanine | D-Alanine [boundary] <-> D-Alanine [cytosol] | several | - | - | -
t_Deoxyadenosine | Deoxyadenosine [boundary] <-> Deoxyadenosine [cytosol] | several | - | - | -
t_Deoxycytidine | Deoxycytidine [boundary] <-> Deoxycytidine [cytosol] | several | - | - | -
t_Deoxyguanosine | Deoxyguanosine [boundary] <-> Deoxyguanosine [cytosol] | several | - | - | -
t_Deoxyinosine | Deoxyinosine [boundary] <-> Deoxyinosine [cytosol] | several | - | - | -
t_Deoxyuridine | Deoxyuridine [boundary] <-> Deoxyuridine [cytosol] | several | - | - | -
t_DRibose | D-Ribose [boundary] <-> D-Ribose [cytosol] | several | - | - | -
t_DSerine | D-Serine [boundary] <-> D-Serine [cytosol] | several | - | - | -
t_GLUM | GLUM [boundary] <-> GLUM [cytosol] | several | - | - | -
t_Glycerol | Glycerol [boundary] <-> Glycerol [cytosol] | several | - | - | -
t_GSH | GSH [boundary] <-> GSH [cytosol] | several | - | - | -
t_Guanine | Guanine [boundary] <-> Guanine [cytosol] | several | - | - | -
t_H2S2O3 | H2S2O3 [boundary] <-> H2S2O3 [cytosol] | several | - | - | -
t_Heme | Heme [boundary] <-> Heme [cytosol] | several | - | - | -
t_Homocysteine | Homocysteine [boundary] <-> Homocysteine [cytosol] | several | - | - | -
t_HYXN | HYXN [boundary] <-> HYXN [cytosol] | several | - | - | -
t_Inosine | Inosine [boundary] <-> Inosine [cytosol] | several | - | - | -
t_LACT | LACT [boundary] <-> LACT [cytosol] | several | - | - | -
t_LAlanine | L-Alanine [boundary] <-> L-Alanine [cytosol] | several | - | - | -
t_LArabinose | L-Arabinose [boundary] <-> L-Arabinose [cytosol] | several | - | - | -
t_LArginine | L-Arginine [boundary] <-> L-Arginine [cytosol] | several | - | - | -
t_LAsparagine | L-Asparagine [boundary] <-> L-Asparagine [cytosol] | several | - | - | -
t_LAspartate | L-Aspartate [boundary] <-> L-Aspartate [cytosol] | several | - | - | -
t_LCysteine | L-Cysteine [boundary] <-> L-Cysteine [cytosol] | several | - | - | -
t_LGlutamate | L-Glutamate [boundary] <-> L-Glutamate [cytosol] | several | - | - | -
t_LGlutamine | L-Glutamine [boundary] <-> L-Glutamine [cytosol] | several | - | - | -
t_LHistidine | L-Histidine [boundary] <-> L-Histidine [cytosol] | several | - | - | -
t_LInositol | L-Inositol [boundary] <-> L-Inositol [cytosol] | several | - | - | -
t_LIsoleucine | L-Isoleucine [boundary] <-> L-Isoleucine [cytosol] | several | - | - | -
t_LLeucine | L-Leucine [boundary] <-> L-Leucine [cytosol] | several | - | - | -
t_LLysine | L-Lysine [boundary] <-> L-Lysine [cytosol] | several | - | - | -
t_LMethionine | L-Methionine [boundary] <-> L-Methionine [cytosol] | several | - | - | -
t_LPhenylalanine | L-Phenylalanine [boundary] <-> L-Phenylalanine [cytosol] | several | - | - | -
t_LThreonine | L-Threonine [boundary] <-> L-Threonine [cytosol] | several | - | - | -
t_LTryptophan | L-Tryptophan [boundary] <-> L-Tryptophan [cytosol] | several | - | - | -
t_LTyrosine | L-Tyrosine [boundary] <-> L-Tyrosine [cytosol] | several | - | - | -
t_LValine | L-Valine [boundary] <-> L-Valine [cytosol] | several | - | - | -
t_Maltose | Maltose [boundary] <-> Maltose [cytosol] | several | - | - | -
t_Niacin | Niacin [boundary] <-> Niacin [cytosol] | several | - | - | -
t_Ornithine | Ornithine [boundary] <-> Ornithine [cytosol] | several | - | - | -
t_PPi | PPi [boundary] <-> PPi [cytosol] | several | - | - | -
t_Pyridoxol | Pyridoxol [boundary] <-> Pyridoxol [cytosol] | several | - | - | -
t_XAN | XAN [boundary] <-> XAN [cytosol] | several | - | - | -
t_(R)3Hydroxybutanoate | (R)-3-Hydroxybutanoate [boundary] <-> (R)-3-Hydroxybutanoate [cytosol] | several | - | - | -
t_1,3Propanediol | 1,3-Propanediol [boundary] <-> 1,3-Propanediol [cytosol] | several | - | - | -
t_5Deoxyadenosine | 5'-Deoxyadenosine [boundary] <-> 5'-Deoxyadenosine [cytosol] | several | - | - | -
t_Acetoacetate | Acetoacetate [boundary] <-> Acetoacetate [cytosol] | several | - | - | -
t_Calomide | Calomide [boundary] <-> Calomide [cytosol] | several | - | - | -
t_Cbl | Cbl [boundary] <-> Cbl [cytosol] | several | - | - | -
t_Citrate | Citrate [boundary] <-> Citrate [cytosol] | several | - | - | -
t_CysGly | Cys-Gly [boundary] <-> Cys-Gly [cytosol] | several | - | - | -
t_Dulcose | Dulcose [boundary] <-> Dulcose [cytosol] | several | - | - | -
t_Glycine | Glycine [boundary] <-> Glycine [cytosol] | several | - | - | -
t_Glycolaldehyde | Glycolaldehyde [boundary] <-> Glycolaldehyde [cytosol] | several | - | - | -
t_LProline | L-Proline [boundary] <-> L-Proline [cytosol] | several | - | - | -
t_Maltohexaose | Maltohexaose [boundary] <-> Maltohexaose [cytosol] | several | - | - | -
t_Methanol | Methanol [boundary] <-> Methanol [cytosol] | several | - | - | -
t_NAcetylDglucosamine | N-Acetyl-D-glucosamine [boundary] <-> N-Acetyl-D-glucosamine [cytosol] | several | - | - | -
t_PM | PM [boundary] <-> PM [cytosol] | several | - | - | -
t_Putrescine | Putrescine [boundary] <-> Putrescine [cytosol] | several | - | - | -
t_Pyridoxal | Pyridoxal [boundary] <-> Pyridoxal [cytosol] | several | - | - | -
t_Riboflavin | Riboflavin [boundary] <-> Riboflavin [cytosol] | several | - | - | -
t_Salicin | Salicin [boundary] <-> Salicin [cytosol] | several | - | - | -
t_Sorbitol | Sorbitol [boundary] <-> Sorbitol [cytosol] | several | - | - | -
t_Spermidine | Spermidine [boundary] <-> Spermidine [cytosol] | several | - | - | -
t_Sucrose | Sucrose [boundary] <-> Sucrose [cytosol] | several | - | - | -
t_Taurine | Taurine [boundary] <-> Taurine [cytosol] | several | - | - | -
t_Thiamin | Thiamin [boundary] <-> Thiamin [cytosol] | several | - | - | -
t_Thymidine | Thymidine [boundary] <-> Thymidine [cytosol] | several | - | - | -
t_Thyminose | Thyminose [boundary] <-> Thyminose [cytosol] | several | - | - | -
t_TRHL | TRHL [boundary] <-> TRHL [cytosol] | several | - | - | -
t_Tryptamine | Tryptamine [boundary] <-> Tryptamine [cytosol] | several | - | - | -
t_Tyramine | Tyramine [boundary] <-> Tyramine [cytosol] | several | - | - | -
t_Uracil | Uracil [boundary] <-> Uracil [cytosol] | several | - | - | -
t_Uridine | Uridine [boundary] <-> Uridine [cytosol] | several | - | - | -
t_Ursin | Ursin [boundary] <-> Ursin [cytosol] | several | - | - | -
t_Mn2+ | Mn2+ [boundary] <-> Mn2+ [cytosol] | several | - | - | -
t_Formaldehyde | Formaldehyde [boundary] <-> Formaldehyde [cytosol] | several | - | - | -
t_Fumarate | Fumarate [boundary] <-> Fumarate [cytosol] | several | - | - | -
t_Oxidized glutathione | Oxidized glutathione [boundary] <-> Oxidized glutathione [cytosol] | several | - | - | -
t_Adenine | Adenine [boundary] <-> Adenine [cytosol] | several | - | - | -
t_Nicotinamide | Nicotinamide [boundary] <-> Nicotinamide [cytosol] | several | - | - | -
t_Co2+ | Co2+ [boundary] <-> Co2+ [cytosol] | several | - | - | -
t_D-Glutamate | D-Glutamate [boundary] <-> D-Glutamate [cytosol] | several | - | - | -
t_Nitrate | Nitrate [boundary] <-> Nitrate [cytosol] | several | - | - | -
t_Chorismate | Chorismate [boundary] <-> Chorismate [cytosol] | several | - | - | -
t_Folate | Folate [boundary] <-> Folate [cytosol] | several | - | - | -
t_N-Acetyl-D-mannosamine | N-Acetyl-D-mannosamine [boundary] <-> N-Acetyl-D-mannosamine [cytosol] | several | - | - | -
t_Siroheme | Siroheme [boundary] <-> Siroheme [cytosol] | several | - | - | -
t_Selenate | Selenate [boundary] <-> Selenate [cytosol] | several | - | - | -
t_Menaquinone 7 | Menaquinone 7 [boundary] <-> Menaquinone 7 [cytosol] | several | - | - | -
NADH dehydrogenase (menaquinone-7 & 4 protons) | NADH [cytosol] + 5 H+ [cytosol] + Menaquinone 7 [cytosol] -> NAD [cytosol] + mql7 [cytosol] + 4 H+ [extracellularC] | several | 1.6.5.3 | - | -
NADH dehydrogenase (Menaquinone 7 & 2 protons) | NADH [cytosol] + 3 H+ [cytosol] + Menaquinone 7 [cytosol] -> NAD [cytosol] + mql7 [cytosol] + 2 H+ [extracellularC] | several | - | - | -
t_2-Demethylmenaquinone 8 | 2-Demethylmenaquinone 8 [boundary] <-> 2-Demethylmenaquinone 8 [cytosol] | several | - | - | -
NADH dehydrogenase (demethylmenaquinone-8 & 3 protons) (periplasm) | NADH [cytosol] + 2-Demethylmenaquinone 8 [cytosol] + H+ [extracellularC] -> NAD [cytosol] + 2-Demethylmenaquinol 8 [cytosol] | several | 1.6.5.3 | - | -
NADH dehydrogenase (demethylmenaquinone-8 & 2.8 protons) | NADH [cytosol] + 3.8 H+ [cytosol] + 2-Demethylmenaquinone 8 [cytosol] -> NAD [cytosol] + 2-Demethylmenaquinol 8 [cytosol] + 2.8 H+ [extracellularC] | several | 1.6.5.3 | - | -
t_Menaquinone 8 | Menaquinone 8 [boundary] <-> Menaquinone 8 [cytosol] | several | - | - | -
NADH dehydrogenase (menaquinone-8 & 3 protons) (periplasm) | NADH [cytosol] + 4 H+ [cytosol] + Menaquinone 8 [cytosol] -> NAD [cytosol] + Menaquinol 8 [cytosol] + 3 H+ [extracellularC] | several | 1.6.5.3 | - | -
NADH dehydrogenase (menaquinone-8 & 2 protons) | NADH [cytosol] + 3 H+ [cytosol] + Menaquinone 8 [cytosol] -> NAD [cytosol] + Menaquinol 8 [cytosol] + 2 H+ [extracellularC] | several | 1.6.5.3 | - | -
t_Ubiquinone-8 | Ubiquinone-8 [boundary] <-> Ubiquinone-8 [cytosol] | several | - | - | -
t_2-Oxobutyrate | 2-Oxobutyrate [boundary] <-> 2-Oxobutyrate [cytosol] | several | - | - | -
t_3MOP | 3MOP [boundary] <-> 3MOP [cytosol] | several | - | - | -
t_ABEE | ABEE [boundary] <-> ABEE [cytosol] | several | - | - | -
t_Neu5Ac | Neu5Ac [boundary] <-> Neu5Ac [cytosol] | several | - | - | -
t_Glycerol-3-phosphate | Glycerol-3-phosphate [boundary] <-> Glycerol-3-phosphate [cytosol] | several | - | - | -
t_H+ | H+ [boundary] <-> H+ [cytosol] | several | - | - | -
t_indol | indol [boundary] <-> indol [cytosol] | several | - | - | -
t_Nicotinamide ribonucleotide | Nicotinamide ribonucleotide [boundary] <-> Nicotinamide ribonucleotide [cytosol] | several | - | - | -
t_PAN | PAN [boundary] <-> PAN [cytosol] | several | - | - | -
t_Pyridoxal phosphate | Pyridoxal phosphate [boundary] <-> Pyridoxal phosphate [cytosol] | several | - | - | -
t_Zn2+ | Zn2+ [boundary] <-> Zn2+ [cytosol] | several | - | - | -
t_1,2-Diacyl-sn-glycerol dioctadecanoyl | 1,2-Diacyl-sn-glycerol dioctadecanoyl [boundary] <-> 1,2-Diacyl-sn-glycerol dioctadecanoyl [cytosol] | several | - | - | -
t_meso-2,6-Diaminopimelate | meso-2,6-Diaminopimelate [boundary] <-> meso-2,6-Diaminopimelate [cytosol] | several | - | - | -
t_L-Serine | L-Serine [boundary] <-> L-Serine [cytosol] | several | - | - | -
t_D-Fructose | D-Fructose [boundary] <-> D-Fructose [cytosol] | several | - | - | -
t_D-Mannose | D-Mannose [boundary] <-> D-Mannose [cytosol] | several | - | - | -
t_beta D-Galactose | beta D-Galactose [boundary] <-> beta D-Galactose [cytosol] | several | - | - | -
t_L-Fucose | L-Fucose [boundary] <-> L-Fucose [cytosol] | several | - | - | -
t_Arabinan | Arabinan [boundary] <-> Arabinan [cytosol] | several | - | - | -
t_Starch | Starch [boundary] <-> Starch [cytosol] | several | - | - | -
t_octanoate | octanoate [boundary] <-> octanoate [cytosol] | several | - | - | -
t_Melibiose | Melibiose [boundary] <-> Melibiose [cytosol] | several | - | - | -
t_Amylose | Amylose [boundary] <-> Amylose [cytosol] | several | - | - | -
t_Raffinose_Melitose | Melitose [boundary] <-> Melitose [cytosol] | several | - | - | -
t_Isovaleric_acid | Isovaleric acid [boundary] <-> Isovaleric acid [cytosol] | several | - | - | -
t_H2O2 | H2O2 [boundary] <-> H2O2 [cytosol] | several | - | - | -
t_Nitric_oxide | NO [boundary] <-> NO [cytosol] | several | - | - | -
NADH dehydrogenase (ubiquinone-8 & 3 protons) (periplasm) | NADH [cytosol] + 4 H+ [cytosol] + Ubiquinone-8 [cytosol] -> NAD [cytosol] + Ubiquinol-8 [cytosol] + 3 H+ [extracellularC] | several | 1.6.5.3 | - | -
NADH:ubiquinone oxidoreductase | QH2 [cytosol] -> Q [cytosol] + 2 H+ [extracellularC] | several | 1.6.5.3, 1.6.99.3 | - | -
NADH dehydrogenase (ubiquinone-8 & 4 protons) | NADH [cytosol] + 5 H+ [cytosol] + Ubiquinone-8 [cytosol] -> NAD [cytosol] + Ubiquinol-8 [cytosol] + 4 H+ [extracellularC] | several | 1.6.5.3 | - | -
NADH dehydrogenase (methylmenaquinone-7 & 4 protons) | NADH [cytosol] + 5 H+ [cytosol] + methylmenaquinone 7 [cytosol] -> NAD [cytosol] + methymenaquinol 7 [cytosol] + 4 H+ [extracellularC] | several | 1.6.5.3 | - | -
NADH dehydrogenase (ubiquinone-8 & 3.5 protons) | NADH [cytosol] + 4.5 H+ [cytosol] + Ubiquinone-8 [cytosol] -> NAD [cytosol] + Ubiquinol-8 [cytosol] + 3.5 H+ [extracellularC] | several | 1.6.5.3 | - | -
t_Sulfite | Sulfite [boundary] <-> Sulfite [cytosol] | several | - | - | -